One subsystem of iJO1366 (dn8-bit/Muacc), a genome-scale metabolic model of Escherichia coli str. K-12 substr. MG1655: 46 reactions and 24 genes.

reaction | equation | compartment | EC | gene rule | PMID
deoxycytidine transport via diffusion (extracellular to periplasm) | Deoxycytidine [extracellular] ⇌ Deoxycytidine [periplasm] | several | - | tsx | -
Coprogen transport via ton system (extracellular) | coprogen [extracellular] + H+ [periplasm] → coprogen [periplasm] + H+ [cytoplasm] | several | - | fhuE and ((tonB and exbD) and exbB) | -
Octadecenoate (n-C18:1) transport via facilitated irreversible diffusion (extracellular to periplasm) | octadecenoate (n-C18:1) [extracellular] → octadecenoate (n-C18:1) [periplasm] | several | - | fadL | -
Chloramphenicol transport via TolC system | Chloramphenicol [periplasm] + H+ [periplasm] → H+ [cytoplasm] + Chloramphenicol [extracellular] | several | - | ((acrA and acrB) and tolC) or ((acrA and acrD) and tolC) | -
Doxorubicin transport via TolC system | doxorubicin [periplasm] + H+ [periplasm] → H+ [cytoplasm] + doxorubicin [extracellular] | several | - | ((acrA and acrB) and tolC) or ((acrA and acrD) and tolC) | -
Adenosylcobalimin transport via ton system (extermal) | Adenosylcobalamin [extracellular] + H+ [periplasm] → H+ [cytoplasm] + Adenosylcobalamin [periplasm] | several | - | btuB and ((tonB and exbD) and exbB) | -
uridine transport via diffusion (extracellular to periplasm) | Uridine [extracellular] ⇌ Uridine [periplasm] | several | - | tsx | -
maltopentaoseMaltotriose transport via diffusion (extracellular to periplasm) irreversible | Maltopentaose [extracellular] → Maltopentaose [periplasm] | several | - | lamB | -
Cob(1)alamin transport via ton system (extermal) | Cob(I)alamin [extracellular] + H+ [periplasm] → H+ [cytoplasm] + Cob(I)alamin [periplasm] | several | - | btuB and ((tonB and exbD) and exbB) | -
Fatty acid (dodecanoate) transport via facilitated irreversible diffusion (extracellular to periplasm) | Dodecanoate (n-C12:0) [extracellular] → Dodecanoate (n-C12:0) [periplasm] | several | - | fadL | -
Hexadecenoate transport via facilitated irreversible diffusion (extracellular to periplasm) | Hexadecenoate (n-C16:1) [extracellular] → Hexadecenoate (n-C16:1) [periplasm] | several | - | fadL | -
maltohexaose transport via diffusion (extracellular to periplasm) irreversible | Maltohexaose [extracellular] → Maltohexaose [periplasm] | several | - | lamB | -
D-glucose transport via diffusion (extracellular to periplasm) irreversible | D-Glucose [extracellular] → D-Glucose [periplasm] | several | - | lamB | -
ferric 2,3-dihydroxybenzoylserine transport via ton system (extracellular) | ferric 2,3-dihydroxybenzoylserine [extracellular] + H+ [periplasm] → H+ [cytoplasm] + ferric 2,3-dihydroxybenzoylserine [periplasm] | several | - | (fiu and ((tonB and exbD) and exbB)) or (cirA and ((tonB and exbD) and exbB)) | -
Fusidic acid transport via TolC system | H+ [periplasm] + fusidic acid [periplasm] → H+ [cytoplasm] + fusidic acid [extracellular] | several | - | ((acrA and acrB) and tolC) or ((acrA and acrD) and tolC) | -
Tetradecanoate transport via facilitated irreversible diffusion (extracellular to periplasm) | tetradecanoate (n-C14:0) [extracellular] → tetradecanoate (n-C14:0) [periplasm] | several | - | fadL | -
maltotetraoseMaltotriose transport via diffusion (extracellular to periplasm) irreversible | Maltotetraose [extracellular] → Maltotetraose [periplasm] | several | - | lamB | -
Cobinamide transport via ton system (extermal) | Cobinamide [extracellular] + H+ [periplasm] → H+ [cytoplasm] + Cobinamide [periplasm] | several | - | btuB and ((tonB and exbD) and exbB) | -
aerobactin transport via ton system (extracellular) | Aerobactin [extracellular] + H+ [periplasm] → H+ [cytoplasm] + Aerobactin [periplasm] | several | - | - | -
ferroxamine transport via ton system (extracellular) | ferroxamine [extracellular] + H+ [periplasm] → H+ [cytoplasm] + ferroxamine [periplasm] | several | - | fhuA and ((tonB and exbD) and exbB) | -
ferric-dicitrate transport via ton system (extracellular) | Fe(III)dicitrate [extracellular] + H+ [periplasm] → Fe(III)dicitrate [periplasm] + H+ [cytoplasm] | several | - | fecA and ((tonB and exbD) and exbB) | -
Hexadecanoate transport via facilitated irreversible diffusion (extracellular to periplasm) | Hexadecanoate (n-C16:0) [extracellular] → Hexadecanoate (n-C16:0) [periplasm] | several | - | fadL | -
myo-inositol phosphate transport via diffusion (extracellular to periplasm) | myo-Inositol hexakisphosphate [extracellular] → myo-Inositol hexakisphosphate [periplasm] | several | - | - | -
Fe-enterobactin transport via ton system (extracellular) | H+ [periplasm] + Fe-enterobactin [extracellular] → H+ [cytoplasm] + Fe-enterobactin [periplasm] | several | - | fepA and ((tonB and exbD) and exbB) | -
deoxyuridine transport via diffusion (extracellular to periplasm) | Deoxyuridine [extracellular] ⇌ Deoxyuridine [periplasm] | several | - | tsx | -
Minocycline transport via TolC system | minocycline [periplasm] + H+ [periplasm] → H+ [cytoplasm] + minocycline [extracellular] | several | - | ((acrA and acrB) and tolC) or ((acrA and acrD) and tolC) | -
adenosine transport via diffusion (extracellular to periplasm) | Adenosine [extracellular] ⇌ Adenosine [periplasm] | several | - | tsx | -
maltoseMaltotriose transport via diffusion (extracellular to periplasm) irreversible | Maltose [extracellular] → Maltose [periplasm] | several | - | lamB | -
Tetradecenoate transport via facilitated irreversible diffusion (extracellular to periplasm) | tetradecenoate (n-C14:1) [extracellular] → tetradecenoate (n-C14:1) [periplasm] | several | - | fadL | -
Maltotriose transport via diffusion (extracellular to periplasm) irreversible | Maltotriose [extracellular] → Maltotriose [periplasm] | several | - | lamB | -
N-acetylneuraminate transport via diffusion (extracellular to periplasm) | N-Acetylneuraminate [extracellular] ⇌ N-Acetylneuraminate [periplasm] | several | - | (nanC or ompF) or ompC | -
Octadecanoate transport via facilitated irreversible diffusion (extracellular to periplasm) | octadecanoate (n-C18:0) [extracellular] → octadecanoate (n-C18:0) [periplasm] | several | - | fadL | -
ferrichrome transport via ton system (extracellular) | Ferrichrome [extracellular] + H+ [periplasm] → H+ [cytoplasm] + Ferrichrome [periplasm] | several | - | fhuA and ((tonB and exbD) and exbB) | -
deoxyadenosine transport via diffusion (extracellular to periplasm) | Deoxyadenosine [extracellular] ⇌ Deoxyadenosine [periplasm] | several | - | tsx | -
copper transport out via proton antiport | H+ [extracellular] + Cu+ [cytoplasm] → H+ [cytoplasm] + Cu+ [extracellular] | several | - | ((cusC and cusF) and cusB) and cusA | -
aerobactin secretion (to extracellular) | H+ [periplasm] + aerobactin minus Fe3 [periplasm] → H+ [cytoplasm] + aerobactin minus Fe3 [extracellular] | several | - | - | -
Fe(III)hydroxamine transport via ton system (extracellular) | Fe(III)hydroxamate [extracellular] + H+ [periplasm] → H+ [cytoplasm] + Fe(III)hydroxamate [periplasm] | several | - | fhuA and ((tonB and exbD) and exbB) | -
Tetracycline transport via TolC system | tetracycline [periplasm] + H+ [periplasm] → H+ [cytoplasm] + tetracycline [extracellular] | several | - | ((acrA and acrB) and tolC) or ((acrA and acrD) and tolC) | -
protoheme transport irreversible out via diffusion (periplasm to extracellular) | Protoheme [periplasm] → Protoheme [extracellular] | several | - | - | -
1,4-alpha-D-glucan transport via diffusion (extracellular to periplasm) irreversible | 1,4-alpha-D-glucan [extracellular] → 1,4-alpha-D-glucan [periplasm] | several | 2.4.1.161 | lamB | -
inosine transport via diffusion (extracellular to periplasm) | Inosine [extracellular] ⇌ Inosine [periplasm] | several | - | tsx | -
Guanine transport via diffusion (extracellular to periplasm) | Guanine [extracellular] ⇌ Guanine [periplasm] | several | - | tsx | -
Rifampin transport via TolC system | rifampin [periplasm] + H+ [periplasm] → H+ [cytoplasm] + rifampin [extracellular] | several | - | ((acrA and acrB) and tolC) or ((acrA and acrD) and tolC) | -
Rifampin transport via diffusion (extracellular to periplasm) | rifampin [extracellular] ⇌ rifampin [periplasm] | several | - | none (spontaneous) | -
Novobiocin transport via TolC system | novobiocin [periplasm] + H+ [periplasm] → novobiocin [extracellular] + H+ [cytoplasm] | several | - | ((acrA and acrB) and tolC) or ((acrA and acrD) and tolC) | -
Novobiocin transport via diffusion (extracellular to periplasm) | novobiocin [extracellular] ⇌ novobiocin [periplasm] | several | - | none (spontaneous) | -

Genes: tsx, fhuE, tonB, exbD, exbB, fadL, acrA, acrB, tolC, acrD, btuB, lamB, fiu, cirA, fhuA, fecA, fepA, nanC, ompF, ompC, cusC, cusF, cusB, cusA

Subsystem: Transport, Outer Membrane